One subsystem of AGORA2 Escherichia coli DEC7E, a genome-scale metabolic model of Escherichia coli DEC7E, version 2.01: 21 reactions and 25 genes.

reaction | equation | compartment | EC | gene rule | PMID
Lysine biosynthesis AAA pathway 2/AcetylCoA to Lysine | N2-Acetyl-L-aminoadipyl-delta-phosphate + NADPH -> N2-Acetyl-L-aminoadipate semialdehyde + NADP+ + phosphate | cytosol | - | WP_001289162.1 or WP_000799956.1 or ECDEC7E_RS05710 | -
N2-(D-1-carboxylethyl)-L-lysine:NADP+ oxidoreductase (L-lysine-forming) | H2O + Lysopine + NADP+ <-> H+ + L-lysine + NADPH + Pyruvate | cytosol | - | ECDEC7E_RS20835 or WP_001295331.1 | -
Lysine 2,3-aminomutase (EC 5.4.3.2) | L-lysine <-> (3S)-3,6-Diaminohexanoate | cytosol | 5.4.3.2 | ECDEC7E_RS01820 | -
lysine decarboxylase | H+ + L-lysine -> 1,5-Diaminopentane + CO2 | cytosol | 4.1.1.18 | (WP_001295380.1 or WP_000978682.1) or ECDEC7E_RS01890 or ECDEC7E_RS21880 | -
Cadaverine aminotranferase | 1,5-Diaminopentane + 2-Oxoglutarate -> L-glutamate + H2O + H+ + Piperideine | cytosol | - | - | -
5-aminopentanoate:2-oxoglutarate aminotransferase | 5-Aminopentanoate + 2-Oxoglutarate <-> L-glutamate + 5-Oxopentanoate | cytosol | 2.6.1.48 | - | -
succinyldiaminopimelate transaminase | 2-Oxoglutarate + N-Succinyl-LL-2,6-diaminoheptanedioate <-> L-glutamate + N-Succinyl-2-L-amino-6-oxoheptanedioate | cytosol | 2.6.1.17 | 868169.3.3689_8.peg | -
glutarate-semialdehyde:NAD+ oxidoreductase | H2O + NAD+ + 5-Oxopentanoate <-> Glutarate + 2 H+ + NADH | cytosol | 1.2.1.20 | - | -
glutaryl-CoA synthetase | ATP + CoA + Glutarate -> ADP + glutaryl-CoA(5-) + phosphate | cytosol | 6.2.1.6 | - | -
Piperideine dehydrogenase | 2 H2O + NAD+ + Piperideine -> 5-Aminopentanoate + H+ + NADH | cytosol | 1.5.1 | - | -
Lysine racemase | L-lysine <-> D-lysine | cytosol | - | ECDEC7E_RS04255 or ECDEC7E_RS11120 | -
D-2,6-Diaminohexanoic acid 5,6-aminomutase | D-lysine <-> 2,5-Diaminohexanoate | cytosol | - | WP_000045304.1 | -
4-hydroxy-tetrahydrodipicolinate synthase | L-Aspartate 4-semialdehyde + Pyruvate <-> 4-hydroxy-tetrahydrodipicolinate + H2O + H+ | cytosol | - | 868169.3.2710.peg or 868169.3.4652.peg | -
4-hydroxy-tetrahydrodipicolinate reductase | 4-hydroxy-tetrahydrodipicolinate + H+ + NADH <-> H2O + NAD+ + 2,3,4,5-Tetrahydrodipicolinate | cytosol | - | 868169.3.16.peg | -
tetrahydrodipicolinate succinylase | H2O + Succinyl-CoA + 2,3,4,5-Tetrahydrodipicolinate -> CoA + N-Succinyl-2-L-amino-6-oxoheptanedioate | cytosol | 2.3.1.117 | 868169.3.162.peg | -
N-acetyl-L,L-diaminopimelate deacetylase | H2O + N6-Acetyl-LL-2,6-diaminoheptanedioate <-> LL-2,6-Diaminoheptanedioate + Acetate | cytosol | 3.5.1.47 | 868169.3.4055_17.peg | -
diaminopimelate epimerase | LL-2,6-Diaminoheptanedioate <-> meso-2,6-Diaminoheptanedioate | cytosol | 5.1.1.7 | WP_001160654.1 or ECDEC7E_RS04420 | -
diaminopimelate decarboxylase | meso-2,6-Diaminoheptanedioate + H+ -> CO2 + L-lysine | cytosol | 4.1.1.20 | 868169.3.2389_21.peg or 868169.3.4069_22.peg | -
HMR 6975 | S-Adenosyl-L-methionine + Peptidyl-L-lysine -> Protein N6-Methyl-L-Lysine + S-Adenosyl-L-homocysteine | cytosol | 2.1.1.43 | ECDEC7E_RS11635 | -
S-Adenosyl-L-Methionine:Cytochrome-C-L-Lysine N6-Methyltransferase | Protein N6-Methyl-L-Lysine + S-Adenosyl-L-methionine -> Protein N6,N6-dimethyl-L-lysine + S-Adenosyl-L-homocysteine | cytosol | 2.1.1.43 | ECDEC7E_RS11635 | -
succinyl-diaminopimelate desuccinylase | H2O + N-Succinyl-LL-2,6-diaminoheptanedioate -> LL-2,6-Diaminoheptanedioate + Succinate | cytosol | 3.5.1.18 | 868169.3.2702.peg | -

Genes: 868169.3.16.peg, 868169.3.2710.peg, 868169.3.4652.peg, WP_001289162.1, WP_000799956.1, ECDEC7E_RS05710, ECDEC7E_RS20835, WP_001295331.1, WP_000045304.1, 868169.3.4055_17.peg, 868169.3.2389_21.peg, 868169.3.4069_22.peg, WP_001160654.1, ECDEC7E_RS04420, ECDEC7E_RS11635, ECDEC7E_RS01820, WP_001295380.1, WP_000978682.1, ECDEC7E_RS01890, ECDEC7E_RS21880, ECDEC7E_RS04255, ECDEC7E_RS11120, 868169.3.2702.peg, 868169.3.3689_8.peg, 868169.3.162.peg

Subsystem: Lysine metabolism